Lactobacillus paracasei subsp. paracasei Lpp120 (Tjmoutinho/Lactobacillus): Primary bile acid biosynthesis
Organism: Lacticaseibacillus paracasei subsp. paracasei Lpp120
6 reactions and 2 genes.
The model file names no subsystems; reactions are grouped by the subsystem or pathway that their identifiers have in BiGG, VMH, KEGG or MetaCyc, so a group may be only a fragment of its pathway.

1. chenodeoxycholoyltaurine amidohydrolase, EC 3.5.1.24, 3.5.1.74
   H2O + Taurochenodeoxycholate <=> Taurine + Chenodiol  (cytosol)
   Genes: 1256223_._3_._peg_._2387

2. Taurocholate amidohydrolase, EC 3.5.1.24
   H2O + Taurocholate <=> Taurine + Cholate  (cytosol)
   Genes: 1256223_._3_._peg_._2387

3. Glycocholate amidohydrolase, EC 3.5.1.24
   H2O + Glycocholate <=> Glycine + Cholate  (cytosol)
   Genes: 1256223_._3_._peg_._2387

4. Glycochenodeoxycholate amidohydrolase, EC 3.5.1.24
   H2O + Glycochenodeoxycholate <=> Glycine + Chenodiol  (cytosol)
   Genes: 1256223_._3_._peg_._2387

5. 3alpha,7alpha,12alpha-trihydroxy-5beta-cholanoyl-CoA:propanoyl-CoA C-acyltransferase, EC 2.3.1.176
   Propionyl-CoA + Choloyl-CoA <=> CoA + 3alpha,7alpha,12alpha-Trihydroxy-5beta-24-oxocholestanoyl-CoA  (cytosol)
   Genes: 1256223_._3_._peg_._247

6. Propanoyl-CoA:acetyl-CoA C-acyltransferase, EC 2.3.1.176
   Propionyl-CoA + Chenodeoxycholoyl-CoA <=> CoA + 3alpha,7alpha-Dihydroxy-5beta-24-oxocholestanoyl-CoA  (cytosol)
   Genes: 1256223_._3_._peg_._247